# Biosynthesis of secondary metabolites - Agathobacter rectalis M104/1 (part 1 of 2)
KEGG pathway era01110
Organism: Agathobacter rectalis M104/1 (Prokaryotes > Bacteria > Clostridia > Agathobacter)
Genes are placed on KEGG's reference pathway by orthology. The organism may not use every step.
Class: Pathway map

[Valine/isoleucine biosynthesis, pyruvate => valine / 2-oxobutanoate => isoleucine (module M00019, complete in this genome)]
1. Pyruvate <=> (S)-2-Acetolactate. (S)-2-Acetolactate + CO2 <=> 2 Pyruvate (R00226, EC 2.2.1.6). Catalysed by acetolactate synthase I/II/III large subunit: ERE_05910, ERE_18510, ERE_28880; acetolactate synthase I/III small subunit: ERE_18500, ERE_32000.
2. (S)-2-Acetolactate <=> 3-Hydroxy-3-methyl-2-oxobutanoic acid (R05071, EC 1.1.1.86). Catalysed by ketol-acid reductoisomerase: ERE_32010.
3. 3-Hydroxy-3-methyl-2-oxobutanoic acid <=> (R)-2,3-Dihydroxy-3-methylbutanoate. (R)-2,3-Dihydroxy-3-methylbutanoate + NADP+ <=> 3-Hydroxy-3-methyl-2-oxobutanoic acid + NADPH + H+ (R04440, EC 1.1.1.86). Catalysed by ketol-acid reductoisomerase: ERE_32010.
Alternative to steps 2-3: (S)-2-Acetolactate => (R)-2,3-Dihydroxy-3-methylbutanoate. (R)-2,3-Dihydroxy-3-methylbutanoate + NADP+ <=> (S)-2-Acetolactate + NADPH + H+ (R04439, EC 1.1.1.86). Catalysed by ketol-acid reductoisomerase: ERE_32010.
4. (R)-2,3-Dihydroxy-3-methylbutanoate <=> 3-Methyl-2-oxobutanoic acid. (R)-2,3-Dihydroxy-3-methylbutanoate <=> 3-Methyl-2-oxobutanoic acid + H2O (R04441, EC 4.2.1.9). Catalysed by dihydroxy-acid dehydratase: ERE_28890.
5. 3-Methyl-2-oxobutanoic acid <=> L-Valine. L-Valine + 2-Oxoglutarate <=> 3-Methyl-2-oxobutanoic acid + L-Glutamate (R01214, EC 2.6.1.42). Catalysed by branched-chain amino acid aminotransferase: ERE_06540.
6. New starting compound: 2-Oxobutanoate <=> (S)-2-Aceto-2-hydroxybutanoate. Pyruvate + 2-Oxobutanoate <=> (S)-2-Aceto-2-hydroxybutanoate + CO2 (R08648, EC 2.2.1.6). Catalysed by acetolactate synthase I/II/III large subunit: ERE_05910, ERE_18510, ERE_28880; acetolactate synthase I/III small subunit: ERE_18500, ERE_32000.
7. (S)-2-Aceto-2-hydroxybutanoate <=> (R)-3-Hydroxy-3-methyl-2-oxopentanoate (R05069, EC 1.1.1.86). Catalysed by ketol-acid reductoisomerase: ERE_32010.
8. (R)-3-Hydroxy-3-methyl-2-oxopentanoate <=> (R)-2,3-Dihydroxy-3-methylpentanoate. (R)-2,3-Dihydroxy-3-methylpentanoate + NADP+ <=> (R)-3-Hydroxy-3-methyl-2-oxopentanoate + NADPH + H+ (R05068, EC 1.1.1.86). Catalysed by ketol-acid reductoisomerase: ERE_32010.
9. (R)-2,3-Dihydroxy-3-methylpentanoate <=> (S)-3-Methyl-2-oxopentanoic acid. (R)-2,3-Dihydroxy-3-methylpentanoate <=> (S)-3-Methyl-2-oxopentanoic acid + H2O (R05070, EC 4.2.1.9). Catalysed by dihydroxy-acid dehydratase: ERE_28890.
10. (S)-3-Methyl-2-oxopentanoic acid <=> L-Isoleucine. L-Isoleucine + 2-Oxoglutarate <=> (S)-3-Methyl-2-oxopentanoic acid + L-Glutamate (R02199, EC 2.6.1.42). Catalysed by branched-chain amino acid aminotransferase: ERE_06540.

[Lysine biosynthesis, DAP aminotransferase pathway, aspartate => lysine (module M00527, complete in this genome)]
1. L-Aspartate <=> 4-Phospho-L-aspartate. ATP + L-Aspartate <=> ADP + 4-Phospho-L-aspartate (R00480, EC 2.7.2.4). Catalysed by aspartate kinase: ERE_09300.
2. 4-Phospho-L-aspartate <=> L-Aspartate 4-semialdehyde. L-Aspartate 4-semialdehyde + Orthophosphate + NADP+ <=> 4-Phospho-L-aspartate + NADPH + H+ (R02291, EC 1.2.1.11). Catalysed by aspartate-semialdehyde dehydrogenase: ERE_31570.
3. L-Aspartate 4-semialdehyde <=> (2S,4S)-4-Hydroxy-2,3,4,5-tetrahydrodipicolinate. L-Aspartate 4-semialdehyde + Pyruvate <=> (2S,4S)-4-Hydroxy-2,3,4,5-tetrahydrodipicolinate + H2O (R10147, EC 4.3.3.7). Catalysed by 4-hydroxy-tetrahydrodipicolinate synthase: ERE_08060, ERE_16060, ERE_18870.
4. (2S,4S)-4-Hydroxy-2,3,4,5-tetrahydrodipicolinate <=> 2,3,4,5-Tetrahydrodipicolinate. 2,3,4,5-Tetrahydrodipicolinate + NAD+ + H2O <=> (2S,4S)-4-Hydroxy-2,3,4,5-tetrahydrodipicolinate + NADH + H+ (R04198, EC 1.17.1.8). Catalysed by 4-hydroxy-tetrahydrodipicolinate reductase: ERE_08050. Alternatively: 2,3,4,5-Tetrahydrodipicolinate + NADP+ + H2O <=> (2S,4S)-4-Hydroxy-2,3,4,5-tetrahydrodipicolinate + NADPH + H+ (R04199, EC 1.17.1.8). Catalysed by 4-hydroxy-tetrahydrodipicolinate reductase: ERE_08050.
5. 2,3,4,5-Tetrahydrodipicolinate <=> LL-2,6-Diaminoheptanedioate. LL-2,6-Diaminoheptanedioate + 2-Oxoglutarate <=> 2,3,4,5-Tetrahydrodipicolinate + L-Glutamate + H2O (R07613, EC 2.6.1.83). Catalysed by LL-diaminopimelate aminotransferase: ERE_08100.
6. LL-2,6-Diaminoheptanedioate <=> meso-2,6-Diaminoheptanedioate (R02735, EC 5.1.1.7). Catalysed by diaminopimelate epimerase: ERE_16080.
7. meso-2,6-Diaminoheptanedioate <=> L-Lysine. meso-2,6-Diaminoheptanedioate <=> L-Lysine + CO2 (R00451, EC 4.1.1.20). Catalysed by diaminopimelate decarboxylase: ERE_16290.

[Tryptophan biosynthesis, chorismate => tryptophan (module M00023, complete in this genome)]
1. Chorismate <=> Anthranilate. Chorismate + Ammonia <=> Anthranilate + Pyruvate + H2O (R00985, EC 4.1.3.27). Catalysed by anthranilate synthase component I: ERE_11730; anthranilate synthase component II: ERE_11720. Alternatively: Chorismate + L-Glutamine <=> Anthranilate + Pyruvate + L-Glutamate (R00986, EC 4.1.3.27). Catalysed by anthranilate synthase component I: ERE_11730; anthranilate synthase component II: ERE_11720.
2. Anthranilate <=> N-(5-Phospho-D-ribosyl)anthranilate. N-(5-Phospho-D-ribosyl)anthranilate + Diphosphate <=> Anthranilate + 5-Phospho-alpha-D-ribose 1-diphosphate (R01073, EC 2.4.2.18). Catalysed by anthranilate phosphoribosyltransferase: ERE_11710.
3. N-(5-Phospho-D-ribosyl)anthranilate <=> 1-(2-Carboxyphenylamino)-1-deoxy-D-ribulose 5-phosphate (R03509, EC 5.3.1.24). Catalysed by phosphoribosylanthranilate isomerase: ERE_04710.
4. 1-(2-Carboxyphenylamino)-1-deoxy-D-ribulose 5-phosphate <=> Indoleglycerol phosphate. 1-(2-Carboxyphenylamino)-1-deoxy-D-ribulose 5-phosphate <=> Indoleglycerol phosphate + CO2 + H2O (R03508, EC 4.1.1.48). Catalysed by indole-3-glycerol phosphate synthase: ERE_11700.
5. Indoleglycerol phosphate <=> L-Tryptophan. L-Serine + Indoleglycerol phosphate <=> L-Tryptophan + D-Glyceraldehyde 3-phosphate + H2O (R02722, EC 4.2.1.20). Catalysed by tryptophan synthase alpha chain: ERE_11680; tryptophan synthase beta chain: ERE_11690.

[Threonine biosynthesis, aspartate => homoserine => threonine (module M00018, complete in this genome)]
1. L-Aspartate <=> 4-Phospho-L-aspartate. Reaction R00480 (ERE_09300), as in step 1 of module M00527.
2. 4-Phospho-L-aspartate <=> L-Aspartate 4-semialdehyde. Reaction R02291 (ERE_31570), as in step 2 of module M00527.
3. L-Aspartate 4-semialdehyde <=> L-Homoserine. L-Homoserine + NAD+ <=> L-Aspartate 4-semialdehyde + NADH + H+ (R01773, EC 1.1.1.3). Catalysed by homoserine dehydrogenase: ERE_22670. Alternatively: L-Homoserine + NADP+ <=> L-Aspartate 4-semialdehyde + NADPH + H+ (R01775, EC 1.1.1.3). Catalysed by homoserine dehydrogenase: ERE_22670.
4. L-Homoserine <=> O-Phospho-L-homoserine. ATP + L-Homoserine <=> ADP + O-Phospho-L-homoserine (R01771, EC 2.7.1.39). Catalysed by phosphoserine / homoserine phosphotransferase: ERE_11640.
5. O-Phospho-L-homoserine <=> L-Threonine. O-Phospho-L-homoserine + H2O <=> L-Threonine + Orthophosphate (R01466, EC 4.2.3.1). Catalysed by threonine synthase: ERE_32080.

[Leucine biosynthesis, 2-oxoisovalerate => 2-oxoisocaproate (module M00432, complete in this genome)]
1. 3-Methyl-2-oxobutanoic acid + Acetyl-CoA <=> alpha-Isopropylmalate. alpha-Isopropylmalate + CoA <=> Acetyl-CoA + 3-Methyl-2-oxobutanoic acid + H2O (R01213, EC 2.3.3.13). Catalysed by 2-isopropylmalate synthase: ERE_06120.
2. alpha-Isopropylmalate <=> (2R,3S)-3-Isopropylmalate. alpha-Isopropylmalate <=> 2-Isopropylmaleate + H2O (R03968, EC 4.2.1.33). Catalysed by 3-isopropylmalate/(R)-2-methylmalate dehydratase large subunit: ERE_32050; 3-isopropylmalate/(R)-2-methylmalate dehydratase small subunit: ERE_32060. Then: (2R,3S)-3-Isopropylmalate <=> 2-Isopropylmaleate + H2O (R04001, EC 4.2.1.33). Catalysed by 3-isopropylmalate/(R)-2-methylmalate dehydratase large subunit: ERE_32050; 3-isopropylmalate/(R)-2-methylmalate dehydratase small subunit: ERE_32060.
3. (2R,3S)-3-Isopropylmalate => 4-Methyl-2-oxopentanoate. (2R,3S)-3-Isopropylmalate + NAD+ <=> (2S)-2-Isopropyl-3-oxosuccinate + NADH + H+ (R04426, EC 1.1.1.85). Catalysed by 3-isopropylmalate dehydrogenase: ERE_28900. Then: 4-Methyl-2-oxopentanoate + CO2 <=> (2S)-2-Isopropyl-3-oxosuccinate (R01652). Non-enzymatic.

[dTDP-L-Rha biosynthesis, Glc-1P => dTDP-L-Rha (module M00793, complete in this genome)]
1. D-Glucose 1-phosphate <=> dTDP-glucose. dTTP + D-Glucose 1-phosphate <=> Diphosphate + dTDP-glucose (R02328, EC 2.7.7.24). Catalysed by glucose-1-phosphate thymidylyltransferase: ERE_08970.
2. dTDP-glucose <=> dTDP-4-oxo-6-deoxy-D-glucose. dTDP-glucose <=> dTDP-4-oxo-6-deoxy-D-glucose + H2O (R06513, EC 4.2.1.46). Catalysed by dTDP-glucose 4,6-dehydratase: ERE_08960.
3. dTDP-4-oxo-6-deoxy-D-glucose <=> dTDP-4-dehydro-beta-L-rhamnose (R06514, EC 5.1.3.13). Catalysed by dTDP-4-dehydrorhamnose 3,5-epimerase: ERE_08940.
4. dTDP-4-dehydro-beta-L-rhamnose <=> dTDP-L-rhamnose. dTDP-L-rhamnose + NADP+ <=> dTDP-4-dehydro-beta-L-rhamnose + NADPH + H+ (R02777, EC 1.1.1.133). Catalysed by dTDP-4-dehydrorhamnose reductase: ERE_08950.

[Cysteine biosynthesis, serine => cysteine (module M00021, complete in this genome)]
1. L-Serine <=> O-Acetyl-L-serine. L-Serine + Acetyl-CoA <=> O-Acetyl-L-serine + CoA (R00586, EC 2.3.1.30). Catalysed by serine O-acetyltransferase: ERE_05640, ERE_11130.
2. O-Acetyl-L-serine + Hydrogen sulfide <=> L-Cysteine. O-Acetyl-L-serine + Hydrogen sulfide <=> L-Cysteine + Acetate (R00897, EC 2.5.1.47). Catalysed by cysteine synthase: ERE_07550.

[Riboflavin biosynthesis, plants and bacteria, GTP => riboflavin/FMN/FAD (module M00125, partly present)]
1. GTP <=> 2,5-Diamino-6-(5-phospho-D-ribosylamino)pyrimidin-4(3H)-one. GTP + 4 H2O <=> Formate + 2,5-Diamino-6-(5-phospho-D-ribosylamino)pyrimidin-4(3H)-one + 2 Orthophosphate (R00425, EC 3.5.4.25). Catalysed by 3,4-dihydroxy 2-butanone 4-phosphate synthase / GTP cyclohydrolase II: ERE_13210.
2. 2,5-Diamino-6-(5-phospho-D-ribosylamino)pyrimidin-4(3H)-one <=> 5-Amino-6-(5'-phosphoribosylamino)uracil. 2,5-Diamino-6-(5-phospho-D-ribosylamino)pyrimidin-4(3H)-one + H2O <=> 5-Amino-6-(5'-phosphoribosylamino)uracil + Ammonia (R03459, EC 3.5.4.26). Catalysed by diaminohydroxyphosphoribosylaminopyrimidine deaminase / 5-amino-6-(5-phosphoribosylamino)uracil reductase: ERE_13230.
3. 5-Amino-6-(5'-phosphoribosylamino)uracil <=> 5-Amino-6-(5'-phospho-D-ribitylamino)uracil. 5-Amino-6-(5'-phospho-D-ribitylamino)uracil + NADP+ <=> 5-Amino-6-(5'-phosphoribosylamino)uracil + NADPH + H+ (R03458, EC 1.1.1.193). Catalysed by diaminohydroxyphosphoribosylaminopyrimidine deaminase / 5-amino-6-(5-phosphoribosylamino)uracil reductase: ERE_13230.
4. 5-Amino-6-(5'-phospho-D-ribitylamino)uracil <=> 5-Amino-6-(1-D-ribitylamino)uracil. Reaction R07280. No gene is listed for this step.
5. New starting compound: D-Ribulose 5-phosphate <=> L-3,4-Dihydroxybutan-2-one 4-phosphate. D-Ribulose 5-phosphate <=> L-3,4-Dihydroxybutan-2-one 4-phosphate + Formate (R07281, EC 4.1.99.12). Catalysed by 3,4-dihydroxy 2-butanone 4-phosphate synthase / GTP cyclohydrolase II: ERE_13210.
6. 5-Amino-6-(1-D-ribitylamino)uracil + L-3,4-Dihydroxybutan-2-one 4-phosphate <=> 6,7-Dimethyl-8-(D-ribityl)lumazine. 5-Amino-6-(1-D-ribitylamino)uracil + L-3,4-Dihydroxybutan-2-one 4-phosphate <=> 6,7-Dimethyl-8-(D-ribityl)lumazine + 2 H2O + Orthophosphate (R04457, EC 2.5.1.78). Catalysed by 6,7-dimethyl-8-ribityllumazine synthase: ERE_13200.
7. 6,7-Dimethyl-8-(D-ribityl)lumazine <=> Riboflavin. 2 6,7-Dimethyl-8-(D-ribityl)lumazine <=> Riboflavin + 5-Amino-6-(1-D-ribitylamino)uracil (R00066, EC 2.5.1.9). Catalysed by riboflavin synthase: ERE_13220.
8. Riboflavin <=> FMN. ATP + Riboflavin <=> ADP + FMN (R00549, EC 2.7.1.26). Catalysed by riboflavin kinase / FMN adenylyltransferase: ERE_29510.
9. FMN <=> FAD. ATP + FMN <=> Diphosphate + FAD (R00161, EC 2.7.7.2). Catalysed by riboflavin kinase / FMN adenylyltransferase: ERE_29510.

[Histidine biosynthesis, PRPP => histidine (module M00026, partly present)]
1. 5-Phospho-alpha-D-ribose 1-diphosphate <=> 1-(5-Phospho-D-ribosyl)-ATP. 1-(5-Phospho-D-ribosyl)-ATP + Diphosphate <=> ATP + 5-Phospho-alpha-D-ribose 1-diphosphate (R01071, EC 2.4.2.17). Catalysed by ATP phosphoribosyltransferase: ERE_26420; ATP phosphoribosyltransferase regulatory subunit: ERE_26430.
2. 1-(5-Phospho-D-ribosyl)-ATP <=> Phosphoribosyl-AMP. Reaction R04035. No gene is listed for this step.
3. Phosphoribosyl-AMP <=> 5-(5-Phospho-D-ribosylaminoformimino)-1-(5-phosphoribosyl)-imidazole-4-carboxamide. Reaction R04037. No gene is listed for this step.
4. 5-(5-Phospho-D-ribosylaminoformimino)-1-(5-phosphoribosyl)-imidazole-4-carboxamide <=> N-(5'-Phospho-D-1'-ribulosylformimino)-5-amino-1-(5''-phospho-D-ribosyl)-4-imidazolecarboxamide (R04640, EC 5.3.1.16). Catalysed by phosphoribosylformimino-5-aminoimidazole carboxamide ribotide isomerase: ERE_08130.
5. N-(5'-Phospho-D-1'-ribulosylformimino)-5-amino-1-(5''-phospho-D-ribosyl)-4-imidazolecarboxamide <=> D-erythro-1-(Imidazol-4-yl)glycerol 3-phosphate. N-(5'-Phospho-D-1'-ribulosylformimino)-5-amino-1-(5''-phospho-D-ribosyl)-4-imidazolecarboxamide + L-Glutamine <=> D-erythro-1-(Imidazol-4-yl)glycerol 3-phosphate + 1-(5'-Phosphoribosyl)-5-amino-4-imidazolecarboxamide + L-Glutamate (R04558, EC 4.3.2.10). Catalysed by imidazole glycerol-phosphate synthase subunit HisF: ERE_16170; imidazole glycerol-phosphate synthase subunit HisH: ERE_16180.
6. D-erythro-1-(Imidazol-4-yl)glycerol 3-phosphate <=> 3-(Imidazol-4-yl)-2-oxopropyl phosphate. D-erythro-1-(Imidazol-4-yl)glycerol 3-phosphate <=> 3-(Imidazol-4-yl)-2-oxopropyl phosphate + H2O (R03457, EC 4.2.1.19). Catalysed by imidazoleglycerol-phosphate dehydratase: ERE_26400.
7. 3-(Imidazol-4-yl)-2-oxopropyl phosphate <=> L-Histidinol phosphate. L-Histidinol phosphate + 2-Oxoglutarate <=> 3-(Imidazol-4-yl)-2-oxopropyl phosphate + L-Glutamate (R03243, EC 2.6.1.9). Catalysed by histidinol-phosphate aminotransferase: ERE_17790.
8. L-Histidinol phosphate <=> L-Histidinol. L-Histidinol phosphate + H2O <=> L-Histidinol + Orthophosphate (R03013, EC 3.1.3.15). Catalysed by histidinol-phosphatase (PHP family): ERE_09340, ERE_15640.
9. L-Histidinol <=> L-Histidinal. L-Histidinol + NAD+ <=> L-Histidinal + NADH + H+ (R03012, EC 1.1.1.23). Catalysed by histidinol dehydrogenase: ERE_26410.
10. L-Histidinal <=> L-Histidine. L-Histidinal + H2O + NAD+ <=> L-Histidine + NADH + H+ (R01163, EC 1.1.1.23). Catalysed by histidinol dehydrogenase: ERE_26410.

[C5 isoprenoid biosynthesis, non-mevalonate pathway (module M00096, partly present)]
1. D-Glyceraldehyde 3-phosphate + Pyruvate <=> 1-Deoxy-D-xylulose 5-phosphate. Pyruvate + D-Glyceraldehyde 3-phosphate <=> 1-Deoxy-D-xylulose 5-phosphate + CO2 (R05636, EC 2.2.1.7). Catalysed by 1-deoxy-D-xylulose-5-phosphate synthase: ERE_31070.
2. 1-Deoxy-D-xylulose 5-phosphate <=> 2-C-Methyl-D-erythritol 4-phosphate. 2-C-Methyl-D-erythritol 4-phosphate + NADP+ <=> 1-Deoxy-D-xylulose 5-phosphate + NADPH + H+ (R05688, EC 1.1.1.267). Catalysed by 1-deoxy-D-xylulose-5-phosphate reductoisomerase: ERE_27690.
3. 2-C-Methyl-D-erythritol 4-phosphate <=> 4-(Cytidine 5'-diphospho)-2-C-methyl-D-erythritol. 2-C-Methyl-D-erythritol 4-phosphate + CTP <=> 4-(Cytidine 5'-diphospho)-2-C-methyl-D-erythritol + Diphosphate (R05633, EC 2.7.7.60). Catalysed by 2-C-methyl-D-erythritol 4-phosphate cytidylyltransferase: ERE_22360.
4. 4-(Cytidine 5'-diphospho)-2-C-methyl-D-erythritol <=> 2-Phospho-4-(cytidine 5'-diphospho)-2-C-methyl-D-erythritol. 4-(Cytidine 5'-diphospho)-2-C-methyl-D-erythritol + ATP <=> 2-Phospho-4-(cytidine 5'-diphospho)-2-C-methyl-D-erythritol + ADP (R05634, EC 2.7.1.148). Catalysed by 4-diphosphocytidyl-2-C-methyl-D-erythritol kinase: ERE_21200.
5. 2-Phospho-4-(cytidine 5'-diphospho)-2-C-methyl-D-erythritol <=> 2-C-Methyl-D-erythritol 2,4-cyclodiphosphate. 2-Phospho-4-(cytidine 5'-diphospho)-2-C-methyl-D-erythritol <=> 2-C-Methyl-D-erythritol 2,4-cyclodiphosphate + CMP (R05637, EC 4.6.1.12). Catalysed by 2-C-methyl-D-erythritol 2,4-cyclodiphosphate synthase: ERE_16400.
6. 2-C-Methyl-D-erythritol 2,4-cyclodiphosphate <=> 1-Hydroxy-2-methyl-2-butenyl 4-diphosphate. 2-C-Methyl-D-erythritol 2,4-cyclodiphosphate + 2 Reduced ferredoxin <=> 1-Hydroxy-2-methyl-2-butenyl 4-diphosphate + H2O + 2 Oxidized ferredoxin (R08689, EC 1.17.7.1). Catalysed by (E)-4-hydroxy-3-methylbut-2-enyl-diphosphate synthase: ERE_27670. Alternatively: 1-Hydroxy-2-methyl-2-butenyl 4-diphosphate + H2O + Oxidized flavodoxin <=> 2-C-Methyl-D-erythritol 2,4-cyclodiphosphate + Reduced flavodoxin (R10859, EC 1.17.7.3). Catalysed by (E)-4-hydroxy-3-methylbut-2-enyl-diphosphate synthase: ERE_27670.
7. 1-Hydroxy-2-methyl-2-butenyl 4-diphosphate <=> Isopentenyl diphosphate. 1-Hydroxy-2-methyl-2-butenyl 4-diphosphate + 2 Reduced ferredoxin + 2 H+ <=> Isopentenyl diphosphate + 2 Oxidized ferredoxin + H2O (R05884, EC 1.17.7.4). Catalysed by 4-hydroxy-3-methylbut-2-en-1-yl diphosphate reductase: ERE_26890.
8. Isopentenyl diphosphate <=> Dimethylallyl diphosphate. Reaction R01123. No gene is listed for this step.

[Shikimate pathway, phosphoenolpyruvate + erythrose-4P => chorismate (module M00022, partly present)]
1. Phosphoenolpyruvate + D-Erythrose 4-phosphate <=> 2-Dehydro-3-deoxy-D-arabino-heptonate 7-phosphate. Phosphoenolpyruvate + D-Erythrose 4-phosphate + H2O <=> 2-Dehydro-3-deoxy-D-arabino-heptonate 7-phosphate + Orthophosphate (R01826, EC 2.5.1.54). Catalysed by 3-deoxy-7-phosphoheptulonate synthase: ERE_30950.
2. 2-Dehydro-3-deoxy-D-arabino-heptonate 7-phosphate <=> 3-Dehydroquinate. 2-Dehydro-3-deoxy-D-arabino-heptonate 7-phosphate <=> 3-Dehydroquinate + Orthophosphate (R03083, EC 4.2.3.4). Catalysed by 3-dehydroquinate synthase: ERE_15930.
3. 3-Dehydroquinate <=> 3-Dehydroshikimate. 3-Dehydroquinate <=> 3-Dehydroshikimate + H2O (R03084, EC 4.2.1.10). Catalysed by 3-dehydroquinate dehydratase I: ERE_09900.
4. 3-Dehydroshikimate <=> Shikimate. Reaction R02413. No gene is listed for this step.
5. Shikimate <=> Shikimate 3-phosphate. ATP + Shikimate <=> ADP + Shikimate 3-phosphate (R02412, EC 2.7.1.71). Catalysed by shikimate kinase: ERE_09850, ERE_24950.
6. Shikimate 3-phosphate <=> 5-O-(1-Carboxyvinyl)-3-phosphoshikimate. Phosphoenolpyruvate + Shikimate 3-phosphate <=> Orthophosphate + 5-O-(1-Carboxyvinyl)-3-phosphoshikimate (R03460, EC 2.5.1.19). Catalysed by 3-phosphoshikimate 1-carboxyvinyltransferase: ERE_32180.
7. 5-O-(1-Carboxyvinyl)-3-phosphoshikimate <=> Chorismate. 5-O-(1-Carboxyvinyl)-3-phosphoshikimate <=> Chorismate + Orthophosphate (R01714, EC 4.2.3.5). Catalysed by chorismate synthase: ERE_28940.

[Ornithine-ammonia cycle (module M00978, partly present)]
1. Ammonia <=> L-Glutamine. ATP + L-Glutamate + Ammonia <=> ADP + Orthophosphate + L-Glutamine (R00253, EC 6.3.1.2). Catalysed by glutamine synthetase: ERE_08120, ERE_22860.
2. L-Glutamine <=> Carbamoyl phosphate. 2 ATP + L-Glutamine + HCO3- + H2O <=> 2 ADP + Orthophosphate + L-Glutamate + Carbamoyl phosphate (R00575, EC 6.3.5.5). Catalysed by carbamoyl-phosphate synthase large subunit: ERE_22590; carbamoyl-phosphate synthase small subunit: ERE_22600.
3. Carbamoyl phosphate <=> L-Citrulline. Carbamoyl phosphate + L-Ornithine <=> Orthophosphate + L-Citrulline (R01398, EC 2.1.3.3). Catalysed by ornithine carbamoyltransferase: ERE_02140.
4. L-Citrulline <=> N-(L-Arginino)succinate. ATP + L-Citrulline + L-Aspartate <=> AMP + Diphosphate + N-(L-Arginino)succinate (R01954, EC 6.3.4.5). Catalysed by argininosuccinate synthase: ERE_27170.
5. N-(L-Arginino)succinate <=> L-Arginine. N-(L-Arginino)succinate <=> Fumarate + L-Arginine (R01086, EC 4.3.2.1). Catalysed by argininosuccinate lyase: ERE_31560.
6. L-Arginine <=> CO2 + Ammonia. Reaction R13308. No gene is listed for this step.

[Pantothenate biosynthesis, valine/L-aspartate => pantothenate (module M00119, partly present)]
1. L-Valine <=> 3-Methyl-2-oxobutanoic acid. Reaction R01214 (ERE_06540), as in step 5 of module M00019.
2. 3-Methyl-2-oxobutanoic acid <=> 2-Dehydropantoate. 5,10-Methylenetetrahydrofolate + 3-Methyl-2-oxobutanoic acid + H2O <=> Tetrahydrofolate + 2-Dehydropantoate (R01226, EC 2.1.2.11). Catalysed by 3-methyl-2-oxobutanoate hydroxymethyltransferase: ERE_07740.
3. 2-Dehydropantoate <=> (R)-Pantoate. Reaction R02472. No gene is listed for this step.
4. New starting compound: L-Aspartate <=> beta-Alanine. L-Aspartate <=> beta-Alanine + CO2 (R00489, EC 4.1.1.11). Catalysed by aspartate 1-decarboxylase: ERE_07720.
5. (R)-Pantoate + beta-Alanine <=> Pantothenate. ATP + (R)-Pantoate + beta-Alanine <=> AMP + Diphosphate + Pantothenate (R02473, EC 6.3.2.1). Catalysed by pantoate--beta-alanine ligase: ERE_07730.

[Trehalose biosynthesis, D-glucose-1P => trehalose (module M00565, partly present)]
1. D-Glucose 1-phosphate <=> ADP-glucose. ATP + D-Glucose 1-phosphate <=> Diphosphate + ADP-glucose (R00948, EC 2.7.7.27). Catalysed by glucose-1-phosphate adenylyltransferase: ERE_25020, ERE_25030, ERE_31000, ERE_31010.
2. ADP-glucose <=> Amylose. ADP-glucose + Amylose <=> ADP + Amylose (R02421, EC 2.4.1.21). Catalysed by starch synthase: ERE_31440, ERE_32370.
3. Amylose <=> Starch (R02110, EC 2.4.1.18). Catalysed by 1,4-alpha-glucan branching enzyme: ERE_01850.
4. Starch <=> Maltodextrin. Starch + n H2O <=> (n+1) Maltodextrin (R11261, EC 3.2.1.68). Catalysed by isoamylase: ERE_11570, ERE_28220.
5. Maltodextrin <=> 1-alpha-D-[(1->4)-alpha-D-Glucosyl](n-1)-alpha-D-glucopyranoside. Reaction R01824. No gene is listed for this step.
6. 1-alpha-D-[(1->4)-alpha-D-Glucosyl](n-1)-alpha-D-glucopyranoside <=> alpha,alpha-Trehalose. Reaction R11256. No gene is listed for this step.

[Phenylalanine biosynthesis, chorismate => phenylpyruvate => phenylalanine (module M00024, partly present)]
1. Chorismate <=> Prephenate (R01715, EC 5.4.99.5). Catalysed by chorismate mutase: ERE_22680; chorismate mutase / prephenate dehydratase: ERE_32430.
2. Prephenate <=> Phenylpyruvate. Prephenate <=> Phenylpyruvate + H2O + CO2 (R01373, EC 4.2.1.51). Catalysed by chorismate mutase / prephenate dehydratase: ERE_32430.
3. Phenylpyruvate <=> L-Phenylalanine. L-Phenylalanine + 2-Oxoglutarate <=> Phenylpyruvate + L-Glutamate (R00694, EC 2.6.1.1, 2.6.1.9). Catalysed by histidinol-phosphate aminotransferase: ERE_17790; aspartate aminotransferase: ERE_24010.

[C10-C20 isoprenoid biosynthesis, bacteria (module M00364, partly present)]
1. Dimethylallyl diphosphate + Isopentenyl diphosphate <=> Geranyl diphosphate. Dimethylallyl diphosphate + Isopentenyl diphosphate <=> Diphosphate + Geranyl diphosphate (R01658, EC 2.5.1.1). Catalysed by geranylgeranyl diphosphate synthase, type II: ERE_31060.
2. Geranyl diphosphate + Isopentenyl diphosphate <=> trans,trans-Farnesyl diphosphate. Geranyl diphosphate + Isopentenyl diphosphate <=> Diphosphate + trans,trans-Farnesyl diphosphate (R02003, EC 2.5.1.10). Catalysed by geranylgeranyl diphosphate synthase, type II: ERE_31060.
3. trans,trans-Farnesyl diphosphate + Isopentenyl diphosphate <=> Geranylgeranyl diphosphate. trans,trans-Farnesyl diphosphate + Isopentenyl diphosphate <=> Diphosphate + Geranylgeranyl diphosphate (R02061, EC 2.5.1.29). Catalysed by geranylgeranyl diphosphate synthase, type II: ERE_31060.

[Further reactions]
Acetyl-CoA <=> Acetoacetyl-CoA. 2 Acetyl-CoA <=> CoA + Acetoacetyl-CoA (R00238, EC 2.3.1.9). Catalysed by acetyl-CoA C-acetyltransferase: ERE_22580.
L-Glutamate <=> L-Glutamyl-tRNA(Glu). tRNA(Glu) + L-Glutamate + ATP <=> L-Glutamyl-tRNA(Glu) + Diphosphate + AMP (R05578, EC 6.1.1.17). Catalysed by glutamyl-tRNA synthetase: ERE_28250.
Porphobilinogen <=> Hydroxymethylbilane. 4 Porphobilinogen + H2O <=> Hydroxymethylbilane + 4 Ammonia (R00084, EC 2.5.1.61). Catalysed by hydroxymethylbilane synthase: ERE_21920.
Hydroxymethylbilane <=> Uroporphyrinogen III. Hydroxymethylbilane <=> Uroporphyrinogen III + H2O (R03165, EC 4.2.1.75). Catalysed by uroporphyrinogen III methyltransferase / synthase: ERE_21910.
2-Phosphoglycolate <=> Glycolate. 2-Phosphoglycolate + H2O <=> Glycolate + Orthophosphate (R01334, EC 3.1.3.18). Catalysed by phosphoglycolate phosphatase: ERE_20170, ERE_25950, ERE_30400.
Glycine <=> L-Serine. 5,10-Methylenetetrahydrofolate + Glycine + H2O <=> Tetrahydrofolate + L-Serine (R00945, EC 2.1.2.1). Catalysed by glycine hydroxymethyltransferase: ERE_10160, ERE_20250.
Uroporphyrinogen III <=> Precorrin 2. 2 S-Adenosyl-L-methionine + Uroporphyrinogen III <=> 2 S-Adenosyl-L-homocysteine + Precorrin 2 (R03194, EC 2.1.1.107). Catalysed by uroporphyrinogen III methyltransferase / synthase: ERE_21910.
Precorrin 2 <=> Sirohydrochlorin. Precorrin 2 + NAD+ <=> Sirohydrochlorin + NADH + H+ (R03947, EC 1.3.1.76). Catalysed by precorrin-2 dehydrogenase: ERE_21930.
Anthraniloyl-CoA <=> 2-Methylquinolin-4-ol. Anthraniloyl-CoA + 2 Malonyl-CoA <=> 2-Methylquinolin-4-ol + 3 CO2 + 3 CoA (R12049, EC 2.3.1.-). Catalysed by acyl carrier protein: ERE_13380, ERE_15860, ERE_20880.
Indoleglycerol phosphate <=> Indole. Indoleglycerol phosphate <=> Indole + D-Glyceraldehyde 3-phosphate (R02340, EC 4.2.1.20). Catalysed by tryptophan synthase alpha chain: ERE_11680; tryptophan synthase beta chain: ERE_11690.
L-Methionine <=> S-Adenosyl-L-methionine. Orthophosphate + Diphosphate + S-Adenosyl-L-methionine <=> ATP + L-Methionine + H2O (R00177, EC 2.5.1.6). Catalysed by S-adenosylmethionine synthetase: ERE_24920.
Acetyl-CoA + Oxaloacetate <=> Citrate. Citrate + CoA <=> Acetyl-CoA + H2O + Oxaloacetate (R00351, EC 2.3.3.1, 2.3.3.3, 2.3.3.5). Catalysed by citrate synthase: ERE_00480, ERE_19050; citrate (Re)-synthase: ERE_32270.
